E. coli iJR904 (bioasp/meneco-pp): Lipopolysaccharide Biosynthesis / Recycling
Organism: an organism or community that the file does not name
63 reactions.
The model file names no subsystems; reactions are grouped by the subsystem or pathway that their identifiers have in BiGG, VMH, KEGG or MetaCyc, so a group may be only a fragment of its pathway.

1. Arabinose modified core oligosaccharide lipid A transport via vector (periplasm to extracellular) (ACOLIPAtex)
   4-Amino-4-deoxy-L-arabinose modified core oligosaccharide lipid A [periplasm] → 4-Amino-4-deoxy-L-arabinose modified core oligosaccharide lipid A [extraorganism]

2. Enterobacterial common antigen transferase (flippase, cytoplasm to periplasm) (ECAtpp)
   Undecaprenyl-diphospho N-acetylglucosamine-N-acetylmannosaminuronate-N-acetamido-4,6-dideoxy-D-galactose [cytosol] → Undecaprenyl-diphospho N-acetylglucosamine-N-acetylmannosaminuronate-N-acetamido-4,6-dideoxy-D-galactose [periplasm]

3. Enterobacterial common antigen polymerase (periplasm) (ECAP2pp)
   (enterobacterial common antigen)x2 undecaprenyl-diphosphate + Undecaprenyl-diphospho N-acetylglucosamine-N-acetylmannosaminuronate-N-acetamido-4,6-dideoxy-D-galactose → (enterobacterial common antigen)x3 undecaprenyl-diphosphate + Undecaprenyl diphosphate + H+  (periplasm)

4. Enterobacterial common antigen polymerase (periplasm) (ECAP3pp)
   (enterobacterial common antigen)x3 undecaprenyl-diphosphate + Undecaprenyl-diphospho N-acetylglucosamine-N-acetylmannosaminuronate-N-acetamido-4,6-dideoxy-D-galactose → (enterobacterial common antigen)x4 undecaprenyl-diphosphate + Undecaprenyl diphosphate + H+  (periplasm)

5. Enterobacterial common antigen (x4) O-antigen ligase (periplasm) (ECA4OALpp)
   Core oligosaccharide lipid A + (enterobacterial common antigen)x4 undecaprenyl-diphosphate → (enterobacterial common antigen)x4 core oligosaccharide lipid A + Undecaprenyl diphosphate + H+  (periplasm)

6. Enterobacterial common antigen (x4) core oligosaccharide lipid A transport (periplasm to extracellular) (ECA4COLIPAtex)
   (enterobacterial common antigen)x4 core oligosaccharide lipid A [periplasm] → (enterobacterial common antigen)x4 core oligosaccharide lipid A [extraorganism]

7. 3-deoxy -D-manno-octulosonic -acid 8-phosphate synthase (KDOPS), EC 2.5.1.55
   D-Arabinose 5-phosphate + H2O + Phosphoenolpyruvate → 3-Deoxy-D-manno-octulosonate 8-phosphate + Phosphate  (cytosol)

8. 3-deoxy-manno-octulosonate-8-phosphatase (KDOPP), EC 3.1.3.45
   H2O + 3-Deoxy-D-manno-octulosonate 8-phosphate → Phosphate + 3-Deoxy-D-manno-2-octulosonate  (cytosol)

9. 3-deoxy-manno-octulosonate cytidylyltransferase (KDOCT2), EC 2.7.7.38
   CTP C9H12N3O14P3 + 3-Deoxy-D-manno-2-octulosonate → CMP-3-deoxy-D-manno-octulosonate + Diphosphate  (cytosol)

10. 3-deoxy-D-manno-octulosonic acid transferase (MOAT), EC 2.4.99.12
   CMP-3-deoxy-D-manno-octulosonate + 2,3,2'3'-Tetrakis(beta-hydroxymyristoyl)-D-glucosaminyl-1,6-beta-D-glucosamine 1,4'-bisphosphate → H+ + KDO-lipid IV(A) + CMP C9H12N3O8P  (cytosol)

11. 3-deoxy-D-manno-octulosonic acid transferase (MOAT2), EC 2.4.99.13
   CMP-3-deoxy-D-manno-octulosonate + KDO-lipid IV(A) → H+ + KDO(2)-lipid IV(A) + CMP C9H12N3O8P  (cytosol)

12. Endotoxin Synthesis (lauroyl transferase) (EDTXS1), EC 2.3.1.241
   Dodecanoyl-ACP (n-C12:0ACP) + KDO(2)-lipid IV(A) → ACP + KDO(2)-lipid IV(A) with laurate  (cytosol)

13. UDP-N-acetylglucosamine acyltransferase (UAGAAT), EC 2.3.1.129
   (R)-3-Hydroxytetradecanoyl-[acyl-carrier protein] + UDP-N-acetyl-D-glucosamine ⇌ UDP-3-O-(3-hydroxytetradecanoyl)-N-acetylglucosamine + ACP  (cytosol)

14. UDP-3-O-acetylglucosamine deacetylase (UHGADA), EC 3.5.1.108
   H2O + UDP-3-O-(3-hydroxytetradecanoyl)-N-acetylglucosamine → Acetate + UDP-3-O-(3-hydroxytetradecanoyl)-D-glucosamine  (cytosol)

15. UDP-3-O-(3-hydroxymyristoyl)glucosamine acyltransferase (U23GAAT), EC 2.3.1.191
   (R)-3-Hydroxytetradecanoyl-[acyl-carrier protein] + UDP-3-O-(3-hydroxytetradecanoyl)-D-glucosamine → H+ + UDP-2,3-bis(3-hydroxytetradecanoyl)glucosamine + ACP  (cytosol)

16. Lipid A disaccaride synthase (LPADSS), EC 2.4.1.182
   2,3-Bis(3-hydroxytetradecanoyl)-beta-D-glucosaminyl 1-phosphate + UDP-2,3-bis(3-hydroxytetradecanoyl)glucosamine → H+ + Lipid A Disaccharide + UDP C9H11N2O12P2  (cytosol)

17. Tetraacyldisaccharide 4'kinase (TDSK), EC 2.7.1.130
   ATP C10H12N5O13P3 + Lipid A Disaccharide → ADP C10H12N5O10P2 + 2,3,2'3'-Tetrakis(beta-hydroxymyristoyl)-D-glucosaminyl-1,6-beta-D-glucosamine 1,4'-bisphosphate + H+  (cytosol)

18. UDP-sugar hydrolase (USHD), EC 3.6.1.54
   H2O + UDP-2,3-bis(3-hydroxytetradecanoyl)glucosamine → 2,3-Bis(3-hydroxytetradecanoyl)-beta-D-glucosaminyl 1-phosphate + 2 H+ + UMP C9H11N2O9P  (cytosol)

19. Endotoxin Synthesis (myristoyl transferase) (EDTXS2), EC 2.3.1.243
   KDO(2)-lipid IV(A) with laurate + Myristoyl-ACP (n-C14:0ACP) → KDO(2)-lipid (A) + ACP  (cytosol)

20. Heptosyltransferase I (LPS core synthesis) (HEPT1), EC 2.4
   adphep-LD + KDO(2)-lipid (A) → ADP C10H12N5O10P2 + H+ + Heptosyl-kdo2-lipidA  (cytosol)

21. Heptosyltransferase II (LPS core synthesis) (HEPT2), EC 2
   adphep-LD + Heptosyl-kdo2-lipidA → ADP C10H12N5O10P2 + H+ + Heptosyl-heptosyl-kdo2-lipidA  (cytosol)

22. LPS heptose kinase I (LPS core synthesis) (HEPK1)
   ATP C10H12N5O13P3 + Heptosyl-heptosyl-kdo2-lipidA → ADP C10H12N5O10P2 + H+ + Phospho-heptosyl-heptosyl-kdo2-lipidA  (cytosol)

23. Heptosyltransferase III (LPS core synthesis) (HEPT3)
   adphep-LD + Phospho-heptosyl-heptosyl-kdo2-lipidA → ADP C10H12N5O10P2 + H+ + Heptosyl-phospho-heptosyl-heptosyl-kdo2-lipidA  (cytosol)

24. LPS heptose kinase II (LPS core synthesis) (HEPK2)
   ATP C10H12N5O13P3 + Heptosyl-phospho-heptosyl-heptosyl-kdo2-lipidA → ADP C10H12N5O10P2 + Phospho-heptosyl-phospho-heptosyl-heptosyl-kdo2-lipidA + H+  (cytosol)

25. Lipid A transport via ABC system (periplasm) (LIPAabcpp)
   ATP C10H12N5O13P3 [cytosol] + H2O [cytosol] + KDO(2)-lipid (A) [cytosol] → ADP C10H12N5O10P2 [cytosol] + KDO(2)-lipid (A) [periplasm] + H+ [cytosol] + Phosphate [cytosol]

26. Lipid A transport via vector (periplasm to extracellular) (LIPAtex)
   KDO(2)-lipid (A) [periplasm] → KDO(2)-lipid (A) [extraorganism]

27. Lipid A:hexadecanoate transferase (n-C16:0) (extracellular membrane) (LIPAHTex)
   H+ + Hexadecanoate (n-C16:0) + KDO(2)-lipid (A) → Hepta-acylated KDO(2)-lipid (A) + H2O  (extraorganism)

28. Phosphoethanolamine transferase (c-C16:1) (PETNT161pp)
   KDO(2)-lipid (A) + Phosphatidylethanolamine (dihexadec-9enoyl, n-C16:1) → 1,2-Diacyl-sn-glycerol (dihexadec-9-enoyl, n-C16:1) + Phosphoethanolamine KDO(2)-lipid (A)  (periplasm)

29. Phosphoethanolamine lipid A transport via vector (periplasm to extracellular) (ENLIPAtex)
   Phosphoethanolamine KDO(2)-lipid (A) [periplasm] → Phosphoethanolamine KDO(2)-lipid (A) [extraorganism]

30. Phosphoethanolamine transferase (c-C16:1) (PETNT181pp)
   KDO(2)-lipid (A) + Phosphatidylethanolamine (dioctadec-11-enoyl, n-C18:1) → Phosphoethanolamine KDO(2)-lipid (A) + 1,2-Diacyl-sn-glycerol (dioctadec-11-enoyl, n-C18:1)  (periplasm)

31. Endotoxin Synthesis (palmitoleoyl ACP) (EDTXS3)
   Cis-hexadec-9-enoyl-[acyl-carrier protein] (n-C16:1) + KDO(2)-lipid IV(A) → ACP + KDO(2)-lipid IV(A) with palmitoleoyl  (cytosol)

32. Endotoxin Synthesis (myristoyl transferase) (EDTXS4)
   KDO(2)-lipid IV(A) with palmitoleoyl + Myristoyl-ACP (n-C14:0ACP) → Cold adapted KDO(2)-lipid (A) + ACP  (cytosol)

33. Lipid (cold) A transport via ABC system (periplasm) (LIPACabcpp)
   ATP C10H12N5O13P3 [cytosol] + H2O [cytosol] + Cold adapted KDO(2)-lipid (A) [cytosol] → ADP C10H12N5O10P2 [cytosol] + H+ [cytosol] + Cold adapted KDO(2)-lipid (A) [periplasm] + Phosphate [cytosol]

34. Cold lipid A transport via vector (periplasm to extracellular) (CLIPAtex)
   Cold adapted KDO(2)-lipid (A) [periplasm] → Cold adapted KDO(2)-lipid (A) [extraorganism]

35. Rhamanosyl-N-acetylglucosamyl-undecaprenyl diphosphate O-acetyltransferase (LPS O16 antigen biosynthesis) (O16AT)
   Acetyl-CoA + Rhamanosyl-N-acetylglucosamyl-undecaprenyl diphosphate → O-acetyl-rhamanosyl-N-acetylglucosamyl-undecaprenyl diphosphate + CoA  (cytosol)

36. Galactofuranosyltransferase (LPS O16 antigen biosynthesis) (O16GALFT)
   Glucosyl-O-acetyl-rhamanosyl-N-acetylglucosamyl-undecaprenyl diphosphate + UDP-D-galacto-1,4-furanose → H+ + Galactofuranosyl-glucosyl-O-acetyl-rhamanosyl-N-acetylglucosamyl-undecaprenyl diphosphate + UDP C9H11N2O12P2  (cytosol)

37. Glucosyltransferase II (LPS O16 antigen biosynthesis) (O16GLCT2)
   Galactofuranosyl-glucosyl-O-acetyl-rhamanosyl-N-acetylglucosamyl-undecaprenyl diphosphate + UDPglucose → H+ + O16 antigen undecaprenyl diphosphate + UDP C9H11N2O12P2  (cytosol)

38. O16 antigen (flippase, cytoplasm to periplasm) (O16AUNDtpp)
   O16 antigen undecaprenyl diphosphate [cytosol] → O16 antigen undecaprenyl diphosphate [periplasm]

39. O16 antigen polymerase (periplasm) (O16AP1pp)
   2 O16 antigen undecaprenyl diphosphate → (O16 antigen)x2 undecaprenyl diphosphate + Undecaprenyl diphosphate + H+  (periplasm)

40. O16 antigen polymerase (periplasm) (O16AP2pp)
   (O16 antigen)x2 undecaprenyl diphosphate + O16 antigen undecaprenyl diphosphate → (O16 antigen)x3 undecaprenyl diphosphate + Undecaprenyl diphosphate + H+  (periplasm)

41. O16 antigen polymerase (periplasm) (O16AP3pp)
   (O16 antigen)x3 undecaprenyl diphosphate + O16 antigen undecaprenyl diphosphate → Undecaprenyl diphosphate + (O16 antigen)x4 undecaprenyl diphosphate + H+  (periplasm)

42. O16 anitgen (x4) ligase (periplasm) (O16A4Lpp)
   Core oligosaccharide lipid A + (O16 antigen)x4 undecaprenyl diphosphate → Undecaprenyl diphosphate + (O16 antigen)x4 core oligosaccharide lipid A + H+  (periplasm)

43. Rhamnosyltransferase I (LPS core biosynthesis) (RHAT1)
   DTDP-L-rhamnose + Kdo-phospho-heptosyl-phospho-heptosyl-heptosyl-kdo2-lipidA → H+ + Inner core oligosaccharide lipid A (E coli) + DTDP C10H13N2O11P2  (cytosol)

44. Glucosyltransferase I (LPS core synthesis) (GLCTR1)
   Inner core oligosaccharide lipid A (E coli) + UDPglucose → H+ + UDP C9H11N2O12P2 + Glucosyl-inner core oligosaccharide lipid A  (cytosol)

45. Galactosyltransferase I (LPS core synthesis) (GALT1)
   Glucosyl-inner core oligosaccharide lipid A + UDPglucose → H+ + Galactosyl-glucosyl-inner core oligosaccharide lipid A + UDP C9H11N2O12P2  (cytosol)

46. Glucosyltransferase II (LPS core synthesis) (GLCTR2)
   Galactosyl-glucosyl-inner core oligosaccharide lipid A + UDPglucose → H+ + Glucosyl-galactosyl-glucosyl-inner core oligosaccharide lipid A + UDP C9H11N2O12P2  (cytosol)

47. Glucosyltransferase III (LPS core synthesis) (GLCTR3)
   Glucosyl-galactosyl-glucosyl-inner core oligosaccharide lipid A + UDPglucose → H+ + Glucosyl-glucosyl-galactosyl-glucosyl-inner core oligosaccharide lipid A + UDP C9H11N2O12P2  (cytosol)

48. Heptosyltransferase IV (LPS core synthesis) (HEPT4), EC 2.4.1.56
   adphep-LD + Glucosyl-glucosyl-galactosyl-glucosyl-inner core oligosaccharide lipid A → ADP C10H12N5O10P2 + H+ + Core oligosaccharide lipid A  (cytosol)

49. Core oligosaccharide lipid A transport via ABC system (periplasm) (COLIPAabcpp)
   ATP C10H12N5O13P3 [cytosol] + Core oligosaccharide lipid A [cytosol] + H2O [cytosol] → ADP C10H12N5O10P2 [cytosol] + H+ [cytosol] + Core oligosaccharide lipid A [periplasm] + Phosphate [cytosol]

50. Core oligosaccharide lipid A transport via vector (periplasm to extracellular) (COLIPAtex)
   Core oligosaccharide lipid A [periplasm] → Core oligosaccharide lipid A [extraorganism]

51. Core oligosaccharide lipid A:hexadecanoate transferase (n-C16:0) (extracellular membrane) (LIPAHT2ex)
   Core oligosaccharide lipid A + H+ + Hexadecanoate (n-C16:0) → Hepta-acylated core oligosaccharide lipid A (E. coli) + H2O  (extraorganism)

52. Sedoheptulose 7-phosphate isomerase (S7PI), EC 5.3.1.28
   Sedoheptulose 7-phosphate → D-Glycero-D-manno-heptose 7-phosphate  (cytosol)

53. D-glycero-D-manno-heptose 7-phosphate kinase (GMHEPK)
   ATP C10H12N5O13P3 + D-Glycero-D-manno-heptose 7-phosphate → ADP C10H12N5O10P2 + H+ + D-Glycero-D-manno-heptose 1,7-bisphosphate  (cytosol)

54. D-glycero-D-manno-heptose 1,7-bisphosphate phosphatase (GMHEPPA)
   D-Glycero-D-manno-heptose 1,7-bisphosphate + H2O → D-Glycero-D-manno-heptose 1-phosphate + Phosphate  (cytosol)

55. D-glycero-D-manno-hepose 1-phosphate adenyltransferase (GMHEPAT), EC 2.7.7.70
   ATP C10H12N5O13P3 + D-Glycero-D-manno-heptose 1-phosphate + H+ → Diphosphate + adphep-DD  (cytosol)

56. ADP-D-glycero-D-manno-heptose epimerase (AGMHE), EC 5.1.3.20
   adphep-DD → adphep-LD  (cytosol)

57. Undecaprenyl phosphate transport (cytoplasm to periplasm) (UDCPPtppi)
   Undecaprenyl phosphate [periplasm] → Undecaprenyl phosphate [cytosol]

58. Undecaprenyl phosphate-L-Ara4FN transferase (UPLA4FNT)
   Undecaprenyl phosphate + Uridine 5''-diphospho-{beta}-4-deoxy-4-formamido-L-arabinose → Undecaprenyl phosphate-4-amino-4-formyl-L-arabinose + UDP C9H11N2O12P2  (cytosol)

59. Undecaprenyl phosphate-L-Ara4FN formylase (UPLA4FNF)
   H2O + Undecaprenyl phosphate-4-amino-4-formyl-L-arabinose → Undecaprenyl phosphate-4-amino-4-deoxy-L-arabinose + Formate  (cytosol)

60. Transport (cytoplasm to periplasm) (ULA4Ntppi)
   Undecaprenyl phosphate-4-amino-4-deoxy-L-arabinose [cytosol] → Undecaprenyl phosphate-4-amino-4-deoxy-L-arabinose [periplasm]

61. UDP-glucuronate C-4'' decarboxylase (UDPGDC), EC 1.1.1.305
   NAD+ + UDP-D-glucuronate → CO2 + UDP-4-keto-pyranose + NADH  (cytosol)

62. UDP-4''-ketopentose:UDP-4-amino-4-deoxy-L-arabinose aminotransferase (UDPKAAT), EC 2.6.1.87
   glu-L + UDP-4-keto-pyranose ⇌ Uridine 5''-diphospho-{beta}-4-deoxy-4-amino-L-arabinose + 2-Oxoglutarate  (cytosol)

63. UDP-L-Ara4N formyltransferase (ULA4NFT), EC 2.1.2.13
   10-Formyltetrahydrofolate + Uridine 5''-diphospho-{beta}-4-deoxy-4-amino-L-arabinose → H+ + Uridine 5''-diphospho-{beta}-4-deoxy-4-formamido-L-arabinose + 5,6,7,8-Tetrahydrofolate  (cytosol)